modelPP_galactosidase (edkerk/pcSecYeastSpecies): Reactions with no subsystem (part 8 of 115)
Organism: Komagataella phaffii GS115
18090 reactions and 849 genes.

1388. PAS_chr1-1_0117_Post_translation_PSTA_sec_SEC61SEC63C_complex
   PAS_chr1-1_0117_translocate_2 => PAS_chr1-1_0117_translocate_3  (cytoplasm)

1389. r_PAS_chr1-1_0124_peptide_translation
   374 H2O + 187 ATP + 187 GTP + 5 L-Tyrosyl-tRNA(Tyr) + 4 L-Alanyl-tRNA(Ala) + 6 L-Arginyl-tRNA(Arg) + 7 L-Asparaginyl-tRNA(Asn) + 3 L-Cysteinyl-tRNA(Cys) + 5 L-Glutaminyl-tRNA(Gln) + 3 Glycyl-tRNA(Gly) + 4 L-Histidyl-tRNA(His) + 4 L-Isoleucyl-tRNA(Ile) + 8 L-Leucyl-tRNA(Leu) + 6 L-Lysine-tRNA (Lys) + 3 L-Methionyl-tRNA (Met) + 2 L-Phenylalanyl-tRNA(Phe) + 4 L-Prolyl-tRNA(Pro) + 8 L-Seryl-tRNA(Ser) + L-Threonyl-tRNA(Thr) + L-Tryptophanyl-tRNA(Trp) + 5 L-Valyl-tRNA(Val) + 8 L-Aspartyl-tRNA(Asp) + 6 L-Glutamyl-tRNA(Glu) => 374 H+ + 374 Phosphate + 187 ADP + 187 GDP + 5 tRNA(Tyr) + 4 tRNA(Ala) + 6 tRNA(Arg) + 7 tRNA(Asn) + 3 tRNA(Cys) + 5 tRNA(Gln) + 3 tRNA(Gly) + 4 tRNA(His) + 4 tRNA(Ile) + 8 tRNA(Leu) + 6 tRNA(Lys) + 3 tRNA(Met) + 2 tRNA(Phe) + 4 tRNA(Pro) + 8 tRNA(Ser) + tRNA(Thr) + tRNA(Trp) + 5 tRNA(Val) + 8 tRNA(Asp) + 6 tRNA (Glu) + PAS_chr1-1_0124_peptide  (cytoplasm)

1390. r_PAS_chr1-1_0127_peptide_translation
   1558 H2O + 779 ATP + 779 GTP + 18 L-Tyrosyl-tRNA(Tyr) + 29 L-Alanyl-tRNA(Ala) + 8 L-Arginyl-tRNA(Arg) + 11 L-Asparaginyl-tRNA(Asn) + 2 L-Cysteinyl-tRNA(Cys) + 6 L-Glutaminyl-tRNA(Gln) + 33 Glycyl-tRNA(Gly) + 12 L-Histidyl-tRNA(His) + 23 L-Isoleucyl-tRNA(Ile) + 43 L-Leucyl-tRNA(Leu) + 23 L-Lysine-tRNA (Lys) + 7 L-Methionyl-tRNA (Met) + 14 L-Phenylalanyl-tRNA(Phe) + 13 L-Prolyl-tRNA(Pro) + 34 L-Seryl-tRNA(Ser) + 21 L-Threonyl-tRNA(Thr) + 4 L-Tryptophanyl-tRNA(Trp) + 37 L-Valyl-tRNA(Val) + 25 L-Aspartyl-tRNA(Asp) + 26 L-Glutamyl-tRNA(Glu) => 1558 H+ + 1558 Phosphate + 779 ADP + 779 GDP + 18 tRNA(Tyr) + 29 tRNA(Ala) + 8 tRNA(Arg) + 11 tRNA(Asn) + 2 tRNA(Cys) + 6 tRNA(Gln) + 33 tRNA(Gly) + 12 tRNA(His) + 23 tRNA(Ile) + 43 tRNA(Leu) + 23 tRNA(Lys) + 7 tRNA(Met) + 14 tRNA(Phe) + 13 tRNA(Pro) + 34 tRNA(Ser) + 21 tRNA(Thr) + 4 tRNA(Trp) + 37 tRNA(Val) + 25 tRNA(Asp) + 26 tRNA (Glu) + PAS_chr1-1_0127_peptide  (cytoplasm)

1391. PAS_chr1-1_0127 signal peptide recognition
   PAS_chr1-1_0127_peptide => PAS_chr1-1_0127_translocate_1  (cytoplasm)

1392. PAS_chr1-1_0127 signal peptide recognition
   PAS_chr1-1_0127_translocate_1 => PAS_chr1-1_0127_translocate_2  (cytoplasm)

1393. Biding of PAS_chr1-1_0127-SRPC-SRC to the translocator SEC61C SRCPC and SRC dissociation
   2 H2O + 2 GTP + PAS_chr1-1_0127_translocate_2 => H+ + 2 Phosphate + 2 GDP + PAS_chr1-1_0127_translocate_3  (cytoplasm)

1394. Biding of PAS_chr1-1_0127-SRPC-SRC to the translocator SEC61C alternative SRCPC and SRC dissociation
   2 H2O + 2 GTP + PAS_chr1-1_0127_translocate_2 => H+ + 2 Phosphate + 2 GDP + PAS_chr1-1_0127_translocate_3  (cytoplasm)

1395. r_PAS_chr1-1_0129_peptide_translation
   1610 H2O + 805 ATP + 805 GTP + 15 L-Tyrosyl-tRNA(Tyr) + 16 L-Alanyl-tRNA(Ala) + 15 L-Arginyl-tRNA(Arg) + 26 L-Asparaginyl-tRNA(Asn) + 8 L-Cysteinyl-tRNA(Cys) + 15 L-Glutaminyl-tRNA(Gln) + 19 Glycyl-tRNA(Gly) + 20 L-Histidyl-tRNA(His) + 27 L-Isoleucyl-tRNA(Ile) + 36 L-Leucyl-tRNA(Leu) + 26 L-Lysine-tRNA (Lys) + 6 L-Methionyl-tRNA (Met) + 20 L-Phenylalanyl-tRNA(Phe) + 23 L-Prolyl-tRNA(Pro) + 27 L-Seryl-tRNA(Ser) + 19 L-Threonyl-tRNA(Thr) + 10 L-Tryptophanyl-tRNA(Trp) + 23 L-Valyl-tRNA(Val) + 28 L-Aspartyl-tRNA(Asp) + 23 L-Glutamyl-tRNA(Glu) => 1610 H+ + 1610 Phosphate + 805 ADP + 805 GDP + 15 tRNA(Tyr) + 16 tRNA(Ala) + 15 tRNA(Arg) + 26 tRNA(Asn) + 8 tRNA(Cys) + 15 tRNA(Gln) + 19 tRNA(Gly) + 20 tRNA(His) + 27 tRNA(Ile) + 36 tRNA(Leu) + 26 tRNA(Lys) + 6 tRNA(Met) + 20 tRNA(Phe) + 23 tRNA(Pro) + 27 tRNA(Ser) + 19 tRNA(Thr) + 10 tRNA(Trp) + 23 tRNA(Val) + 28 tRNA(Asp) + 23 tRNA (Glu) + PAS_chr1-1_0129_peptide  (cytoplasm)

1396. r_PAS_chr1-1_0132_peptide_translation
   1234 H2O + 617 ATP + 617 GTP + 8 L-Tyrosyl-tRNA(Tyr) + 30 L-Alanyl-tRNA(Ala) + 14 L-Arginyl-tRNA(Arg) + 9 L-Asparaginyl-tRNA(Asn) + 2 L-Cysteinyl-tRNA(Cys) + 10 L-Glutaminyl-tRNA(Gln) + 29 Glycyl-tRNA(Gly) + 13 L-Histidyl-tRNA(His) + 18 L-Isoleucyl-tRNA(Ile) + 30 L-Leucyl-tRNA(Leu) + 8 L-Lysine-tRNA (Lys) + 9 L-Methionyl-tRNA (Met) + 11 L-Phenylalanyl-tRNA(Phe) + 18 L-Prolyl-tRNA(Pro) + 23 L-Seryl-tRNA(Ser) + 15 L-Threonyl-tRNA(Thr) + 27 L-Valyl-tRNA(Val) + 17 L-Aspartyl-tRNA(Asp) + 17 L-Glutamyl-tRNA(Glu) => 1234 H+ + 1234 Phosphate + 617 ADP + 617 GDP + 8 tRNA(Tyr) + 30 tRNA(Ala) + 14 tRNA(Arg) + 9 tRNA(Asn) + 2 tRNA(Cys) + 10 tRNA(Gln) + 29 tRNA(Gly) + 13 tRNA(His) + 18 tRNA(Ile) + 30 tRNA(Leu) + 8 tRNA(Lys) + 9 tRNA(Met) + 11 tRNA(Phe) + 18 tRNA(Pro) + 23 tRNA(Ser) + 15 tRNA(Thr) + 27 tRNA(Val) + 17 tRNA(Asp) + 17 tRNA (Glu) + PAS_chr1-1_0132_peptide  (cytoplasm)

1397. PAS_chr1-1_0132 folding into c
   PAS_chr1-1_0132_peptide => PAS_chr1-1_0132_folding  (cytoplasm)

1398. PUNP1m_no_1_fwd_complex_formation
   PAS_chr1-1_0132_folding => PUNP1m_no_1_fwd_complex  (cytoplasm)

1399. PUNP1m_no_1_rvs_complex_formation
   PAS_chr1-1_0132_folding => PUNP1m_no_1_rvs_complex  (cytoplasm)

1400. PUNP3m_no_1_fwd_complex_formation
   PAS_chr1-1_0132_folding => PUNP3m_no_1_fwd_complex  (cytoplasm)

1401. PUNP3m_no_1_rvs_complex_formation
   PAS_chr1-1_0132_folding => PUNP3m_no_1_rvs_complex  (cytoplasm)

1402. PUNP7_no_1_fwd_complex_formation
   PAS_chr1-1_0132_folding => PUNP7_no_1_fwd_complex  (cytoplasm)

1403. PUNP7_no_1_rvs_complex_formation
   PAS_chr1-1_0132_folding => PUNP7_no_1_rvs_complex  (cytoplasm)

1404. TMDPP_no_1_fwd_complex_formation
   PAS_chr1-1_0132_folding => TMDPP_no_1_fwd_complex  (cytoplasm)

1405. TMDPP_no_1_rvs_complex_formation
   PAS_chr1-1_0132_folding => TMDPP_no_1_rvs_complex  (cytoplasm)

1406. NP1_no_1_fwd_complex_formation
   PAS_chr1-1_0132_folding => NP1_no_1_fwd_complex  (cytoplasm)

1407. NP1_no_1_rvs_complex_formation
   PAS_chr1-1_0132_folding => NP1_no_1_rvs_complex  (cytoplasm)

1408. DURIPP_no_1_fwd_complex_formation
   PAS_chr1-1_0132_folding => DURIPP_no_1_fwd_complex  (cytoplasm)

1409. DURIPP_no_1_rvs_complex_formation
   PAS_chr1-1_0132_folding => DURIPP_no_1_rvs_complex  (cytoplasm)

1410. PUNP1_no_1_fwd_complex_formation
   PAS_chr1-1_0132_folding => PUNP1_no_1_fwd_complex  (cytoplasm)

1411. PUNP1_no_1_rvs_complex_formation
   PAS_chr1-1_0132_folding => PUNP1_no_1_rvs_complex  (cytoplasm)

1412. PUNP2_no_1_fwd_complex_formation
   PAS_chr1-1_0132_folding => PUNP2_no_1_fwd_complex  (cytoplasm)

1413. PUNP2_no_1_rvs_complex_formation
   PAS_chr1-1_0132_folding => PUNP2_no_1_rvs_complex  (cytoplasm)

1414. PUNP3_no_1_fwd_complex_formation
   PAS_chr1-1_0132_folding => PUNP3_no_1_fwd_complex  (cytoplasm)

1415. PUNP3_no_1_rvs_complex_formation
   PAS_chr1-1_0132_folding => PUNP3_no_1_rvs_complex  (cytoplasm)

1416. PUNP4_no_1_fwd_complex_formation
   PAS_chr1-1_0132_folding => PUNP4_no_1_fwd_complex  (cytoplasm)

1417. PUNP4_no_1_rvs_complex_formation
   PAS_chr1-1_0132_folding => PUNP4_no_1_rvs_complex  (cytoplasm)

1418. PUNP5_no_1_fwd_complex_formation
   PAS_chr1-1_0132_folding => PUNP5_no_1_fwd_complex  (cytoplasm)

1419. PUNP5_no_1_rvs_complex_formation
   PAS_chr1-1_0132_folding => PUNP5_no_1_rvs_complex  (cytoplasm)

1420. PUNP6_no_1_fwd_complex_formation
   PAS_chr1-1_0132_folding => PUNP6_no_1_fwd_complex  (cytoplasm)

1421. PUNP6_no_1_rvs_complex_formation
   PAS_chr1-1_0132_folding => PUNP6_no_1_rvs_complex  (cytoplasm)

1422. PAS_chr1-1_0132 Misfolding
   PAS_chr1-1_0132_folding => PAS_chr1-1_0132_misfolding  (cytoplasm)

1423. PAS_chr1-1_0132 Misfolding
   PAS_chr1-1_0132_misfolding => PAS_chr1-1_0132_subunit  (cytoplasm)

1424. r_PAS_chr1-1_0132_subunit_degradation
   399 H2O + 399 ATP + PAS_chr1-1_0132_subunit => 399 H+ + 399 Phosphate + 10 L-Glutamine + 17 L-Glutamate + 399 ADP + 9 L-Methionine + 23 L-Serine + 30 L-Alanine + 17 L-Aspartate + 29 Glycine + 9 L-Asparagine + 14 L-Arginine + 11 L-Phenylalanine + 8 L-Lysine + 8 L-Tyrosine + 15 L-Threonine + 2 L-Cysteine + 30 L-Leucine + 13 L-Histidine + 27 L-Valine + 18 L-Proline + 18 L-Isoleucine  (cytoplasm)

1425. r_PAS_chr1-1_0155_peptide_translation
   886 H2O + 443 ATP + 443 GTP + 5 L-Tyrosyl-tRNA(Tyr) + 16 L-Alanyl-tRNA(Ala) + 7 L-Arginyl-tRNA(Arg) + 6 L-Asparaginyl-tRNA(Asn) + L-Cysteinyl-tRNA(Cys) + 11 L-Glutaminyl-tRNA(Gln) + 14 Glycyl-tRNA(Gly) + 2 L-Histidyl-tRNA(His) + 8 L-Isoleucyl-tRNA(Ile) + 19 L-Leucyl-tRNA(Leu) + 32 L-Lysine-tRNA (Lys) + 2 L-Methionyl-tRNA (Met) + 5 L-Phenylalanyl-tRNA(Phe) + 13 L-Prolyl-tRNA(Pro) + 21 L-Seryl-tRNA(Ser) + 9 L-Threonyl-tRNA(Thr) + L-Tryptophanyl-tRNA(Trp) + 19 L-Valyl-tRNA(Val) + 11 L-Aspartyl-tRNA(Asp) + 19 L-Glutamyl-tRNA(Glu) => 886 H+ + 886 Phosphate + 443 ADP + 443 GDP + 5 tRNA(Tyr) + 16 tRNA(Ala) + 7 tRNA(Arg) + 6 tRNA(Asn) + tRNA(Cys) + 11 tRNA(Gln) + 14 tRNA(Gly) + 2 tRNA(His) + 8 tRNA(Ile) + 19 tRNA(Leu) + 32 tRNA(Lys) + 2 tRNA(Met) + 5 tRNA(Phe) + 13 tRNA(Pro) + 21 tRNA(Ser) + 9 tRNA(Thr) + tRNA(Trp) + 19 tRNA(Val) + 11 tRNA(Asp) + 19 tRNA (Glu) + PAS_chr1-1_0155_peptide  (cytoplasm)

1426. r_PAS_chr1-1_0158_peptide_translation
   1058 H2O + 529 ATP + 529 GTP + 8 L-Tyrosyl-tRNA(Tyr) + 31 L-Alanyl-tRNA(Ala) + 6 L-Arginyl-tRNA(Arg) + 16 L-Asparaginyl-tRNA(Asn) + 4 L-Cysteinyl-tRNA(Cys) + 7 L-Glutaminyl-tRNA(Gln) + 27 Glycyl-tRNA(Gly) + 7 L-Histidyl-tRNA(His) + 10 L-Isoleucyl-tRNA(Ile) + 24 L-Leucyl-tRNA(Leu) + 7 L-Lysine-tRNA (Lys) + 9 L-Methionyl-tRNA (Met) + 22 L-Phenylalanyl-tRNA(Phe) + 8 L-Prolyl-tRNA(Pro) + 16 L-Seryl-tRNA(Ser) + 18 L-Threonyl-tRNA(Thr) + 6 L-Tryptophanyl-tRNA(Trp) + 22 L-Valyl-tRNA(Val) + 6 L-Aspartyl-tRNA(Asp) + 10 L-Glutamyl-tRNA(Glu) => 1058 H+ + 1058 Phosphate + 529 ADP + 529 GDP + 8 tRNA(Tyr) + 31 tRNA(Ala) + 6 tRNA(Arg) + 16 tRNA(Asn) + 4 tRNA(Cys) + 7 tRNA(Gln) + 27 tRNA(Gly) + 7 tRNA(His) + 10 tRNA(Ile) + 24 tRNA(Leu) + 7 tRNA(Lys) + 9 tRNA(Met) + 22 tRNA(Phe) + 8 tRNA(Pro) + 16 tRNA(Ser) + 18 tRNA(Thr) + 6 tRNA(Trp) + 22 tRNA(Val) + 6 tRNA(Asp) + 10 tRNA (Glu) + PAS_chr1-1_0158_peptide  (cytoplasm)

1427. PAS_chr1-1_0158_Post_translation_PSTA_sec_RAC_complex
   PAS_chr1-1_0158_peptide => PAS_chr1-1_0158_translocate_1  (cytoplasm)

1428. PAS_chr1-1_0158_Post_translation_PSTA_sec_Ssa1_Ydj1_Snl1_complex
   H2O + ATP + PAS_chr1-1_0158_translocate_1 => H+ + Phosphate + ADP + PAS_chr1-1_0158_translocate_2  (cytoplasm)

1429. PAS_chr1-1_0158_Post_translation_PSTA_sec_SEC61SEC63C_complex
   PAS_chr1-1_0158_translocate_2 => PAS_chr1-1_0158_translocate_3  (cytoplasm)

1430. r_PAS_chr1-1_0163_peptide_translation
   1238 H2O + 619 ATP + 619 GTP + 12 L-Tyrosyl-tRNA(Tyr) + 14 L-Alanyl-tRNA(Ala) + 19 L-Arginyl-tRNA(Arg) + 24 L-Asparaginyl-tRNA(Asn) + 14 L-Cysteinyl-tRNA(Cys) + 10 L-Glutaminyl-tRNA(Gln) + 18 Glycyl-tRNA(Gly) + 9 L-Histidyl-tRNA(His) + 24 L-Isoleucyl-tRNA(Ile) + 33 L-Leucyl-tRNA(Leu) + 13 L-Lysine-tRNA (Lys) + 7 L-Methionyl-tRNA (Met) + 9 L-Phenylalanyl-tRNA(Phe) + 10 L-Prolyl-tRNA(Pro) + 33 L-Seryl-tRNA(Ser) + 15 L-Threonyl-tRNA(Thr) + L-Tryptophanyl-tRNA(Trp) + 15 L-Valyl-tRNA(Val) + 16 L-Aspartyl-tRNA(Asp) + 13 L-Glutamyl-tRNA(Glu) => 1238 H+ + 1238 Phosphate + 619 ADP + 619 GDP + 12 tRNA(Tyr) + 14 tRNA(Ala) + 19 tRNA(Arg) + 24 tRNA(Asn) + 14 tRNA(Cys) + 10 tRNA(Gln) + 18 tRNA(Gly) + 9 tRNA(His) + 24 tRNA(Ile) + 33 tRNA(Leu) + 13 tRNA(Lys) + 7 tRNA(Met) + 9 tRNA(Phe) + 10 tRNA(Pro) + 33 tRNA(Ser) + 15 tRNA(Thr) + tRNA(Trp) + 15 tRNA(Val) + 16 tRNA(Asp) + 13 tRNA (Glu) + PAS_chr1-1_0163_peptide  (cytoplasm)

1431. PAS_chr1-1_0163 folding into c
   PAS_chr1-1_0163_peptide => PAS_chr1-1_0163_folding  (cytoplasm)

1432. DCTPD_no_1_fwd_complex_formation
   PAS_chr1-1_0163_folding => DCTPD_no_1_fwd_complex  (cytoplasm)

1433. DCMPDA_no_1_fwd_complex_formation
   PAS_chr1-1_0163_folding => DCMPDA_no_1_fwd_complex  (cytoplasm)

1434. DCMPDA_no_1_rvs_complex_formation
   PAS_chr1-1_0163_folding => DCMPDA_no_1_rvs_complex  (cytoplasm)

1435. PAS_chr1-1_0163 Misfolding
   PAS_chr1-1_0163_folding => PAS_chr1-1_0163_misfolding  (cytoplasm)

1436. PAS_chr1-1_0163 Misfolding
   PAS_chr1-1_0163_misfolding => PAS_chr1-1_0163_subunit  (cytoplasm)

1437. r_PAS_chr1-1_0163_subunit_degradation
   400 H2O + 400 ATP + PAS_chr1-1_0163_subunit => 400 H+ + 400 Phosphate + 10 L-Glutamine + 13 L-Glutamate + 400 ADP + 7 L-Methionine + 33 L-Serine + 14 L-Alanine + 16 L-Aspartate + 18 Glycine + 24 L-Asparagine + 19 L-Arginine + L-Tryptophan + 9 L-Phenylalanine + 13 L-Lysine + 12 L-Tyrosine + 15 L-Threonine + 14 L-Cysteine + 33 L-Leucine + 9 L-Histidine + 15 L-Valine + 10 L-Proline + 24 L-Isoleucine  (cytoplasm)

1438. r_PAS_chr1-1_0164_peptide_translation
   942 H2O + 471 ATP + 471 GTP + 5 L-Tyrosyl-tRNA(Tyr) + 12 L-Alanyl-tRNA(Ala) + 4 L-Arginyl-tRNA(Arg) + 10 L-Asparaginyl-tRNA(Asn) + L-Cysteinyl-tRNA(Cys) + 8 L-Glutaminyl-tRNA(Gln) + 16 Glycyl-tRNA(Gly) + 6 L-Histidyl-tRNA(His) + 15 L-Isoleucyl-tRNA(Ile) + 23 L-Leucyl-tRNA(Leu) + 20 L-Lysine-tRNA (Lys) + 5 L-Methionyl-tRNA (Met) + 13 L-Phenylalanyl-tRNA(Phe) + 18 L-Prolyl-tRNA(Pro) + 14 L-Seryl-tRNA(Ser) + 12 L-Threonyl-tRNA(Thr) + L-Tryptophanyl-tRNA(Trp) + 23 L-Valyl-tRNA(Val) + 15 L-Aspartyl-tRNA(Asp) + 14 L-Glutamyl-tRNA(Glu) => 942 H+ + 942 Phosphate + 471 ADP + 471 GDP + 5 tRNA(Tyr) + 12 tRNA(Ala) + 4 tRNA(Arg) + 10 tRNA(Asn) + tRNA(Cys) + 8 tRNA(Gln) + 16 tRNA(Gly) + 6 tRNA(His) + 15 tRNA(Ile) + 23 tRNA(Leu) + 20 tRNA(Lys) + 5 tRNA(Met) + 13 tRNA(Phe) + 18 tRNA(Pro) + 14 tRNA(Ser) + 12 tRNA(Thr) + tRNA(Trp) + 23 tRNA(Val) + 15 tRNA(Asp) + 14 tRNA (Glu) + PAS_chr1-1_0164_peptide  (cytoplasm)

1439. PAS_chr1-1_0164 folding into c
   PAS_chr1-1_0164_peptide => PAS_chr1-1_0164_folding  (cytoplasm)

1440. FUMAC_no_1_fwd_complex_formation
   PAS_chr1-1_0164_folding => FUMAC_no_1_fwd_complex  (cytoplasm)

1441. PAS_chr1-1_0164 Misfolding
   PAS_chr1-1_0164_folding => PAS_chr1-1_0164_misfolding  (cytoplasm)

1442. PAS_chr1-1_0164 Misfolding
   PAS_chr1-1_0164_misfolding => PAS_chr1-1_0164_subunit  (cytoplasm)

1443. r_PAS_chr1-1_0164_subunit_degradation
   304 H2O + 304 ATP + PAS_chr1-1_0164_subunit => 304 H+ + 304 Phosphate + 8 L-Glutamine + 14 L-Glutamate + 304 ADP + 5 L-Methionine + 14 L-Serine + 12 L-Alanine + 15 L-Aspartate + 16 Glycine + 10 L-Asparagine + 4 L-Arginine + L-Tryptophan + 13 L-Phenylalanine + 20 L-Lysine + 5 L-Tyrosine + 12 L-Threonine + L-Cysteine + 23 L-Leucine + 6 L-Histidine + 23 L-Valine + 18 L-Proline + 15 L-Isoleucine  (cytoplasm)

1444. r_PAS_chr1-1_0169_peptide_translation
   922 H2O + 461 ATP + 461 GTP + 7 L-Tyrosyl-tRNA(Tyr) + 19 L-Alanyl-tRNA(Ala) + 15 L-Arginyl-tRNA(Arg) + 13 L-Asparaginyl-tRNA(Asn) + 2 L-Cysteinyl-tRNA(Cys) + 11 L-Glutaminyl-tRNA(Gln) + 15 Glycyl-tRNA(Gly) + 11 L-Histidyl-tRNA(His) + 11 L-Isoleucyl-tRNA(Ile) + 24 L-Leucyl-tRNA(Leu) + 11 L-Lysine-tRNA (Lys) + 8 L-Methionyl-tRNA (Met) + 4 L-Phenylalanyl-tRNA(Phe) + 7 L-Prolyl-tRNA(Pro) + 8 L-Seryl-tRNA(Ser) + 15 L-Threonyl-tRNA(Thr) + 4 L-Tryptophanyl-tRNA(Trp) + 17 L-Valyl-tRNA(Val) + 9 L-Aspartyl-tRNA(Asp) + 19 L-Glutamyl-tRNA(Glu) => 922 H+ + 922 Phosphate + 461 ADP + 461 GDP + 7 tRNA(Tyr) + 19 tRNA(Ala) + 15 tRNA(Arg) + 13 tRNA(Asn) + 2 tRNA(Cys) + 11 tRNA(Gln) + 15 tRNA(Gly) + 11 tRNA(His) + 11 tRNA(Ile) + 24 tRNA(Leu) + 11 tRNA(Lys) + 8 tRNA(Met) + 4 tRNA(Phe) + 7 tRNA(Pro) + 8 tRNA(Ser) + 15 tRNA(Thr) + 4 tRNA(Trp) + 17 tRNA(Val) + 9 tRNA(Asp) + 19 tRNA (Glu) + PAS_chr1-1_0169_peptide  (cytoplasm)

1445. r_PAS_chr1-1_0172_peptide_translation
   466 H2O + 233 ATP + 233 GTP + 6 L-Tyrosyl-tRNA(Tyr) + 7 L-Alanyl-tRNA(Ala) + 9 L-Arginyl-tRNA(Arg) + 5 L-Asparaginyl-tRNA(Asn) + 4 L-Cysteinyl-tRNA(Cys) + 6 L-Glutaminyl-tRNA(Gln) + 4 Glycyl-tRNA(Gly) + 4 L-Histidyl-tRNA(His) + 5 L-Isoleucyl-tRNA(Ile) + 12 L-Leucyl-tRNA(Leu) + 11 L-Lysine-tRNA (Lys) + 4 L-Methionyl-tRNA (Met) + L-Phenylalanyl-tRNA(Phe) + 4 L-Prolyl-tRNA(Pro) + 6 L-Seryl-tRNA(Ser) + 3 L-Threonyl-tRNA(Thr) + 2 L-Tryptophanyl-tRNA(Trp) + 4 L-Valyl-tRNA(Val) + 7 L-Aspartyl-tRNA(Asp) + 12 L-Glutamyl-tRNA(Glu) => 466 H+ + 466 Phosphate + 233 ADP + 233 GDP + 6 tRNA(Tyr) + 7 tRNA(Ala) + 9 tRNA(Arg) + 5 tRNA(Asn) + 4 tRNA(Cys) + 6 tRNA(Gln) + 4 tRNA(Gly) + 4 tRNA(His) + 5 tRNA(Ile) + 12 tRNA(Leu) + 11 tRNA(Lys) + 4 tRNA(Met) + tRNA(Phe) + 4 tRNA(Pro) + 6 tRNA(Ser) + 3 tRNA(Thr) + 2 tRNA(Trp) + 4 tRNA(Val) + 7 tRNA(Asp) + 12 tRNA (Glu) + PAS_chr1-1_0172_peptide  (cytoplasm)

1446. PAS_chr1-1_0172_Post_translation_PSTA_sec_RAC_complex
   PAS_chr1-1_0172_peptide => PAS_chr1-1_0172_translocate_1  (cytoplasm)

1447. PAS_chr1-1_0172_Post_translation_PSTA_sec_Ssa1_Ydj1_Snl1_complex
   H2O + ATP + PAS_chr1-1_0172_translocate_1 => H+ + Phosphate + ADP + PAS_chr1-1_0172_translocate_2  (cytoplasm)

1448. PAS_chr1-1_0172_Post_translation_PSTA_sec_SEC61SEC63C_complex
   PAS_chr1-1_0172_translocate_2 => PAS_chr1-1_0172_translocate_3  (cytoplasm)

1449. r_PAS_chr1-1_0184_peptide_translation
   2638 H2O + 1319 ATP + 1319 GTP + 30 L-Tyrosyl-tRNA(Tyr) + 44 L-Alanyl-tRNA(Ala) + 35 L-Arginyl-tRNA(Arg) + 23 L-Asparaginyl-tRNA(Asn) + 5 L-Cysteinyl-tRNA(Cys) + 21 L-Glutaminyl-tRNA(Gln) + 30 Glycyl-tRNA(Gly) + 20 L-Histidyl-tRNA(His) + 40 L-Isoleucyl-tRNA(Ile) + 53 L-Leucyl-tRNA(Leu) + 42 L-Lysine-tRNA (Lys) + 14 L-Methionyl-tRNA (Met) + 41 L-Phenylalanyl-tRNA(Phe) + 35 L-Prolyl-tRNA(Pro) + 55 L-Seryl-tRNA(Ser) + 32 L-Threonyl-tRNA(Thr) + 6 L-Tryptophanyl-tRNA(Trp) + 36 L-Valyl-tRNA(Val) + 55 L-Aspartyl-tRNA(Asp) + 42 L-Glutamyl-tRNA(Glu) => 2638 H+ + 2638 Phosphate + 1319 ADP + 1319 GDP + 30 tRNA(Tyr) + 44 tRNA(Ala) + 35 tRNA(Arg) + 23 tRNA(Asn) + 5 tRNA(Cys) + 21 tRNA(Gln) + 30 tRNA(Gly) + 20 tRNA(His) + 40 tRNA(Ile) + 53 tRNA(Leu) + 42 tRNA(Lys) + 14 tRNA(Met) + 41 tRNA(Phe) + 35 tRNA(Pro) + 55 tRNA(Ser) + 32 tRNA(Thr) + 6 tRNA(Trp) + 36 tRNA(Val) + 55 tRNA(Asp) + 42 tRNA (Glu) + PAS_chr1-1_0184_peptide  (cytoplasm)

1450. PAS_chr1-1_0184 folding into c
   PAS_chr1-1_0184_peptide => PAS_chr1-1_0184_folding  (cytoplasm)

1451. GLUCYS_no_1_fwd_complex_formation
   PAS_chr1-1_0184_folding => GLUCYS_no_1_fwd_complex  (cytoplasm)

1452. PAS_chr1-1_0184 Misfolding
   PAS_chr1-1_0184_folding => PAS_chr1-1_0184_misfolding  (cytoplasm)

1453. PAS_chr1-1_0184 Misfolding
   PAS_chr1-1_0184_misfolding => PAS_chr1-1_0184_subunit  (cytoplasm)

1454. r_PAS_chr1-1_0184_subunit_degradation
   855 H2O + 855 ATP + PAS_chr1-1_0184_subunit => 855 H+ + 855 Phosphate + 21 L-Glutamine + 42 L-Glutamate + 855 ADP + 14 L-Methionine + 55 L-Serine + 44 L-Alanine + 55 L-Aspartate + 30 Glycine + 23 L-Asparagine + 35 L-Arginine + 6 L-Tryptophan + 41 L-Phenylalanine + 42 L-Lysine + 30 L-Tyrosine + 32 L-Threonine + 5 L-Cysteine + 53 L-Leucine + 20 L-Histidine + 36 L-Valine + 35 L-Proline + 40 L-Isoleucine  (cytoplasm)

1455. r_PAS_chr1-1_0191_peptide_translation
   826 H2O + 413 ATP + 413 GTP + 3 L-Tyrosyl-tRNA(Tyr) + 17 L-Alanyl-tRNA(Ala) + 6 L-Arginyl-tRNA(Arg) + 13 L-Asparaginyl-tRNA(Asn) + 8 L-Glutaminyl-tRNA(Gln) + 13 Glycyl-tRNA(Gly) + L-Histidyl-tRNA(His) + 9 L-Isoleucyl-tRNA(Ile) + 27 L-Leucyl-tRNA(Leu) + 15 L-Lysine-tRNA (Lys) + 3 L-Methionyl-tRNA (Met) + 6 L-Phenylalanyl-tRNA(Phe) + 5 L-Prolyl-tRNA(Pro) + 22 L-Seryl-tRNA(Ser) + 18 L-Threonyl-tRNA(Thr) + 22 L-Valyl-tRNA(Val) + 12 L-Aspartyl-tRNA(Asp) + 6 L-Glutamyl-tRNA(Glu) => 826 H+ + 826 Phosphate + 413 ADP + 413 GDP + 3 tRNA(Tyr) + 17 tRNA(Ala) + 6 tRNA(Arg) + 13 tRNA(Asn) + 8 tRNA(Gln) + 13 tRNA(Gly) + tRNA(His) + 9 tRNA(Ile) + 27 tRNA(Leu) + 15 tRNA(Lys) + 3 tRNA(Met) + 6 tRNA(Phe) + 5 tRNA(Pro) + 22 tRNA(Ser) + 18 tRNA(Thr) + 22 tRNA(Val) + 12 tRNA(Asp) + 6 tRNA (Glu) + PAS_chr1-1_0191_peptide  (cytoplasm)

1456. r_PAS_chr1-1_0195_peptide_translation
   1170 H2O + 585 ATP + 585 GTP + 7 L-Tyrosyl-tRNA(Tyr) + 30 L-Alanyl-tRNA(Ala) + 19 L-Arginyl-tRNA(Arg) + 12 L-Asparaginyl-tRNA(Asn) + 22 L-Glutaminyl-tRNA(Gln) + 14 Glycyl-tRNA(Gly) + 2 L-Histidyl-tRNA(His) + 15 L-Isoleucyl-tRNA(Ile) + 22 L-Leucyl-tRNA(Leu) + 26 L-Lysine-tRNA (Lys) + 7 L-Methionyl-tRNA (Met) + 10 L-Phenylalanyl-tRNA(Phe) + 5 L-Prolyl-tRNA(Pro) + 15 L-Seryl-tRNA(Ser) + 17 L-Threonyl-tRNA(Thr) + 19 L-Valyl-tRNA(Val) + 18 L-Aspartyl-tRNA(Asp) + 32 L-Glutamyl-tRNA(Glu) => 1170 H+ + 1170 Phosphate + 585 ADP + 585 GDP + 7 tRNA(Tyr) + 30 tRNA(Ala) + 19 tRNA(Arg) + 12 tRNA(Asn) + 22 tRNA(Gln) + 14 tRNA(Gly) + 2 tRNA(His) + 15 tRNA(Ile) + 22 tRNA(Leu) + 26 tRNA(Lys) + 7 tRNA(Met) + 10 tRNA(Phe) + 5 tRNA(Pro) + 15 tRNA(Ser) + 17 tRNA(Thr) + 19 tRNA(Val) + 18 tRNA(Asp) + 32 tRNA (Glu) + PAS_chr1-1_0195_peptide  (cytoplasm)

1457. PAS_chr1-1_0195 folding into c
   PAS_chr1-1_0195_peptide => PAS_chr1-1_0195_folding  (cytoplasm)

1458. PAS_chr1-1_0195 Misfolding
   PAS_chr1-1_0195_folding => PAS_chr1-1_0195_misfolding  (cytoplasm)

1459. PAS_chr1-1_0195 Misfolding
   PAS_chr1-1_0195_misfolding => PAS_chr1-1_0195_subunit  (cytoplasm)

1460. r_PAS_chr1-1_0195_subunit_degradation
   378 H2O + 378 ATP + PAS_chr1-1_0195_subunit => 378 H+ + 378 Phosphate + 22 L-Glutamine + 32 L-Glutamate + 378 ADP + 7 L-Methionine + 15 L-Serine + 30 L-Alanine + 18 L-Aspartate + 14 Glycine + 12 L-Asparagine + 19 L-Arginine + 10 L-Phenylalanine + 26 L-Lysine + 7 L-Tyrosine + 17 L-Threonine + 22 L-Leucine + 2 L-Histidine + 19 L-Valine + 5 L-Proline + 15 L-Isoleucine  (cytoplasm)

1461. r_PAS_chr1-1_0200_peptide_translation
   1710 H2O + 855 ATP + 855 GTP + 18 L-Tyrosyl-tRNA(Tyr) + 23 L-Alanyl-tRNA(Ala) + 18 L-Arginyl-tRNA(Arg) + 25 L-Asparaginyl-tRNA(Asn) + 3 L-Cysteinyl-tRNA(Cys) + 17 L-Glutaminyl-tRNA(Gln) + 26 Glycyl-tRNA(Gly) + 7 L-Histidyl-tRNA(His) + 24 L-Isoleucyl-tRNA(Ile) + 50 L-Leucyl-tRNA(Leu) + 32 L-Lysine-tRNA (Lys) + 7 L-Methionyl-tRNA (Met) + 13 L-Phenylalanyl-tRNA(Phe) + 20 L-Prolyl-tRNA(Pro) + 37 L-Seryl-tRNA(Ser) + 18 L-Threonyl-tRNA(Thr) + 5 L-Tryptophanyl-tRNA(Trp) + 33 L-Valyl-tRNA(Val) + 25 L-Aspartyl-tRNA(Asp) + 26 L-Glutamyl-tRNA(Glu) => 1710 H+ + 1710 Phosphate + 855 ADP + 855 GDP + 18 tRNA(Tyr) + 23 tRNA(Ala) + 18 tRNA(Arg) + 25 tRNA(Asn) + 3 tRNA(Cys) + 17 tRNA(Gln) + 26 tRNA(Gly) + 7 tRNA(His) + 24 tRNA(Ile) + 50 tRNA(Leu) + 32 tRNA(Lys) + 7 tRNA(Met) + 13 tRNA(Phe) + 20 tRNA(Pro) + 37 tRNA(Ser) + 18 tRNA(Thr) + 5 tRNA(Trp) + 33 tRNA(Val) + 25 tRNA(Asp) + 26 tRNA (Glu) + PAS_chr1-1_0200_peptide  (cytoplasm)

1462. r_PAS_chr1-1_0202_peptide_translation
   1822 H2O + 911 ATP + 911 GTP + 21 L-Tyrosyl-tRNA(Tyr) + 26 L-Alanyl-tRNA(Ala) + 24 L-Arginyl-tRNA(Arg) + 24 L-Asparaginyl-tRNA(Asn) + 4 L-Cysteinyl-tRNA(Cys) + 18 L-Glutaminyl-tRNA(Gln) + 23 Glycyl-tRNA(Gly) + 17 L-Histidyl-tRNA(His) + 31 L-Isoleucyl-tRNA(Ile) + 45 L-Leucyl-tRNA(Leu) + 21 L-Lysine-tRNA (Lys) + 12 L-Methionyl-tRNA (Met) + 16 L-Phenylalanyl-tRNA(Phe) + 26 L-Prolyl-tRNA(Pro) + 35 L-Seryl-tRNA(Ser) + 22 L-Threonyl-tRNA(Thr) + 4 L-Tryptophanyl-tRNA(Trp) + 26 L-Valyl-tRNA(Val) + 31 L-Aspartyl-tRNA(Asp) + 29 L-Glutamyl-tRNA(Glu) => 1822 H+ + 1822 Phosphate + 911 ADP + 911 GDP + 21 tRNA(Tyr) + 26 tRNA(Ala) + 24 tRNA(Arg) + 24 tRNA(Asn) + 4 tRNA(Cys) + 18 tRNA(Gln) + 23 tRNA(Gly) + 17 tRNA(His) + 31 tRNA(Ile) + 45 tRNA(Leu) + 21 tRNA(Lys) + 12 tRNA(Met) + 16 tRNA(Phe) + 26 tRNA(Pro) + 35 tRNA(Ser) + 22 tRNA(Thr) + 4 tRNA(Trp) + 26 tRNA(Val) + 31 tRNA(Asp) + 29 tRNA (Glu) + PAS_chr1-1_0202_peptide  (cytoplasm)

1463. r_PAS_chr1-1_0203_peptide_translation
   2378 H2O + 1189 ATP + 1189 GTP + 20 L-Tyrosyl-tRNA(Tyr) + 50 L-Alanyl-tRNA(Ala) + 20 L-Arginyl-tRNA(Arg) + 16 L-Asparaginyl-tRNA(Asn) + 7 L-Cysteinyl-tRNA(Cys) + 14 L-Glutaminyl-tRNA(Gln) + 48 Glycyl-tRNA(Gly) + 8 L-Histidyl-tRNA(His) + 44 L-Isoleucyl-tRNA(Ile) + 60 L-Leucyl-tRNA(Leu) + 26 L-Lysine-tRNA (Lys) + 15 L-Methionyl-tRNA (Met) + 44 L-Phenylalanyl-tRNA(Phe) + 22 L-Prolyl-tRNA(Pro) + 52 L-Seryl-tRNA(Ser) + 38 L-Threonyl-tRNA(Thr) + 13 L-Tryptophanyl-tRNA(Trp) + 49 L-Valyl-tRNA(Val) + 23 L-Aspartyl-tRNA(Asp) + 25 L-Glutamyl-tRNA(Glu) => 2378 H+ + 2378 Phosphate + 1189 ADP + 1189 GDP + 20 tRNA(Tyr) + 50 tRNA(Ala) + 20 tRNA(Arg) + 16 tRNA(Asn) + 7 tRNA(Cys) + 14 tRNA(Gln) + 48 tRNA(Gly) + 8 tRNA(His) + 44 tRNA(Ile) + 60 tRNA(Leu) + 26 tRNA(Lys) + 15 tRNA(Met) + 44 tRNA(Phe) + 22 tRNA(Pro) + 52 tRNA(Ser) + 38 tRNA(Thr) + 13 tRNA(Trp) + 49 tRNA(Val) + 23 tRNA(Asp) + 25 tRNA (Glu) + PAS_chr1-1_0203_peptide  (cytoplasm)

1464. PAS_chr1-1_0203_Post_translation_PSTA_sec_RAC_complex
   PAS_chr1-1_0203_peptide => PAS_chr1-1_0203_translocate_1  (cytoplasm)

1465. PAS_chr1-1_0203_Post_translation_PSTA_sec_Ssa1_Ydj1_Snl1_complex
   H2O + ATP + PAS_chr1-1_0203_translocate_1 => H+ + Phosphate + ADP + PAS_chr1-1_0203_translocate_2  (cytoplasm)

1466. PAS_chr1-1_0203_Post_translation_PSTA_sec_SEC61SEC63C_complex
   PAS_chr1-1_0203_translocate_2 => PAS_chr1-1_0203_translocate_3  (cytoplasm)

1467. r_PAS_chr1-1_0212_peptide_translation
   1486 H2O + 743 ATP + 743 GTP + 13 L-Tyrosyl-tRNA(Tyr) + 16 L-Alanyl-tRNA(Ala) + 11 L-Arginyl-tRNA(Arg) + 15 L-Asparaginyl-tRNA(Asn) + 4 L-Cysteinyl-tRNA(Cys) + 12 L-Glutaminyl-tRNA(Gln) + 26 Glycyl-tRNA(Gly) + 12 L-Histidyl-tRNA(His) + 22 L-Isoleucyl-tRNA(Ile) + 47 L-Leucyl-tRNA(Leu) + 27 L-Lysine-tRNA (Lys) + 7 L-Methionyl-tRNA (Met) + 19 L-Phenylalanyl-tRNA(Phe) + 23 L-Prolyl-tRNA(Pro) + 41 L-Seryl-tRNA(Ser) + 20 L-Threonyl-tRNA(Thr) + L-Tryptophanyl-tRNA(Trp) + 23 L-Valyl-tRNA(Val) + 19 L-Aspartyl-tRNA(Asp) + 13 L-Glutamyl-tRNA(Glu) => 1486 H+ + 1486 Phosphate + 743 ADP + 743 GDP + 13 tRNA(Tyr) + 16 tRNA(Ala) + 11 tRNA(Arg) + 15 tRNA(Asn) + 4 tRNA(Cys) + 12 tRNA(Gln) + 26 tRNA(Gly) + 12 tRNA(His) + 22 tRNA(Ile) + 47 tRNA(Leu) + 27 tRNA(Lys) + 7 tRNA(Met) + 19 tRNA(Phe) + 23 tRNA(Pro) + 41 tRNA(Ser) + 20 tRNA(Thr) + tRNA(Trp) + 23 tRNA(Val) + 19 tRNA(Asp) + 13 tRNA (Glu) + PAS_chr1-1_0212_peptide  (cytoplasm)

1468. r_PAS_chr1-1_0215_peptide_translation
   3222 H2O + 1611 ATP + 1611 GTP + 27 L-Tyrosyl-tRNA(Tyr) + 39 L-Alanyl-tRNA(Ala) + 32 L-Arginyl-tRNA(Arg) + 42 L-Asparaginyl-tRNA(Asn) + 6 L-Cysteinyl-tRNA(Cys) + 27 L-Glutaminyl-tRNA(Gln) + 49 Glycyl-tRNA(Gly) + 23 L-Histidyl-tRNA(His) + 48 L-Isoleucyl-tRNA(Ile) + 93 L-Leucyl-tRNA(Leu) + 47 L-Lysine-tRNA (Lys) + 14 L-Methionyl-tRNA (Met) + 44 L-Phenylalanyl-tRNA(Phe) + 42 L-Prolyl-tRNA(Pro) + 62 L-Seryl-tRNA(Ser) + 27 L-Threonyl-tRNA(Thr) + 17 L-Tryptophanyl-tRNA(Trp) + 44 L-Valyl-tRNA(Val) + 63 L-Aspartyl-tRNA(Asp) + 59 L-Glutamyl-tRNA(Glu) => 3222 H+ + 3222 Phosphate + 1611 ADP + 1611 GDP + 27 tRNA(Tyr) + 39 tRNA(Ala) + 32 tRNA(Arg) + 42 tRNA(Asn) + 6 tRNA(Cys) + 27 tRNA(Gln) + 49 tRNA(Gly) + 23 tRNA(His) + 48 tRNA(Ile) + 93 tRNA(Leu) + 47 tRNA(Lys) + 14 tRNA(Met) + 44 tRNA(Phe) + 42 tRNA(Pro) + 62 tRNA(Ser) + 27 tRNA(Thr) + 17 tRNA(Trp) + 44 tRNA(Val) + 63 tRNA(Asp) + 59 tRNA (Glu) + PAS_chr1-1_0215_peptide  (cytoplasm)

1469. PAS_chr1-1_0215_Post_translation_PSTA_sec_RAC_complex
   PAS_chr1-1_0215_peptide => PAS_chr1-1_0215_translocate_1  (cytoplasm)

1470. PAS_chr1-1_0215_Post_translation_PSTA_sec_Ssa1_Ydj1_Snl1_complex
   H2O + ATP + PAS_chr1-1_0215_translocate_1 => H+ + Phosphate + ADP + PAS_chr1-1_0215_translocate_2  (cytoplasm)

1471. PAS_chr1-1_0215_Post_translation_PSTA_sec_SEC61SEC63C_complex
   PAS_chr1-1_0215_translocate_2 => PAS_chr1-1_0215_translocate_3  (cytoplasm)

1472. r_PAS_chr1-1_0220_peptide_translation
   6558 H2O + 3279 ATP + 3279 GTP + 62 L-Tyrosyl-tRNA(Tyr) + 111 L-Alanyl-tRNA(Ala) + 78 L-Arginyl-tRNA(Arg) + 76 L-Asparaginyl-tRNA(Asn) + 15 L-Cysteinyl-tRNA(Cys) + 51 L-Glutaminyl-tRNA(Gln) + 92 Glycyl-tRNA(Gly) + 16 L-Histidyl-tRNA(His) + 133 L-Isoleucyl-tRNA(Ile) + 182 L-Leucyl-tRNA(Leu) + 85 L-Lysine-tRNA (Lys) + 31 L-Methionyl-tRNA (Met) + 90 L-Phenylalanyl-tRNA(Phe) + 58 L-Prolyl-tRNA(Pro) + 155 L-Seryl-tRNA(Ser) + 85 L-Threonyl-tRNA(Thr) + 25 L-Tryptophanyl-tRNA(Trp) + 110 L-Valyl-tRNA(Val) + 94 L-Aspartyl-tRNA(Asp) + 90 L-Glutamyl-tRNA(Glu) => 6558 H+ + 6558 Phosphate + 3279 ADP + 3279 GDP + 62 tRNA(Tyr) + 111 tRNA(Ala) + 78 tRNA(Arg) + 76 tRNA(Asn) + 15 tRNA(Cys) + 51 tRNA(Gln) + 92 tRNA(Gly) + 16 tRNA(His) + 133 tRNA(Ile) + 182 tRNA(Leu) + 85 tRNA(Lys) + 31 tRNA(Met) + 90 tRNA(Phe) + 58 tRNA(Pro) + 155 tRNA(Ser) + 85 tRNA(Thr) + 25 tRNA(Trp) + 110 tRNA(Val) + 94 tRNA(Asp) + 90 tRNA (Glu) + PAS_chr1-1_0220_peptide  (cytoplasm)

1473. PAS_chr1-1_0220_Post_translation_PSTA_sec_RAC_complex
   PAS_chr1-1_0220_peptide => PAS_chr1-1_0220_translocate_1  (cytoplasm)

1474. PAS_chr1-1_0220_Post_translation_PSTA_sec_Ssa1_Ydj1_Snl1_complex
   H2O + ATP + PAS_chr1-1_0220_translocate_1 => H+ + Phosphate + ADP + PAS_chr1-1_0220_translocate_2  (cytoplasm)

1475. PAS_chr1-1_0220_Post_translation_PSTA_sec_SEC61SEC63C_complex
   PAS_chr1-1_0220_translocate_2 => PAS_chr1-1_0220_translocate_3  (cytoplasm)

1476. r_PAS_chr1-1_0221_peptide_translation
   2262 H2O + 1131 ATP + 1131 GTP + 23 L-Tyrosyl-tRNA(Tyr) + 29 L-Alanyl-tRNA(Ala) + 18 L-Arginyl-tRNA(Arg) + 20 L-Asparaginyl-tRNA(Asn) + 3 L-Cysteinyl-tRNA(Cys) + 13 L-Glutaminyl-tRNA(Gln) + 44 Glycyl-tRNA(Gly) + 10 L-Histidyl-tRNA(His) + 59 L-Isoleucyl-tRNA(Ile) + 70 L-Leucyl-tRNA(Leu) + 21 L-Lysine-tRNA (Lys) + 11 L-Methionyl-tRNA (Met) + 45 L-Phenylalanyl-tRNA(Phe) + 28 L-Prolyl-tRNA(Pro) + 54 L-Seryl-tRNA(Ser) + 17 L-Threonyl-tRNA(Thr) + 8 L-Tryptophanyl-tRNA(Trp) + 48 L-Valyl-tRNA(Val) + 17 L-Aspartyl-tRNA(Asp) + 27 L-Glutamyl-tRNA(Glu) => 2262 H+ + 2262 Phosphate + 1131 ADP + 1131 GDP + 23 tRNA(Tyr) + 29 tRNA(Ala) + 18 tRNA(Arg) + 20 tRNA(Asn) + 3 tRNA(Cys) + 13 tRNA(Gln) + 44 tRNA(Gly) + 10 tRNA(His) + 59 tRNA(Ile) + 70 tRNA(Leu) + 21 tRNA(Lys) + 11 tRNA(Met) + 45 tRNA(Phe) + 28 tRNA(Pro) + 54 tRNA(Ser) + 17 tRNA(Thr) + 8 tRNA(Trp) + 48 tRNA(Val) + 17 tRNA(Asp) + 27 tRNA (Glu) + PAS_chr1-1_0221_peptide  (cytoplasm)

1477. r_PAS_chr1-1_0233_peptide_translation
   1754 H2O + 877 ATP + 877 GTP + 14 L-Tyrosyl-tRNA(Tyr) + 31 L-Alanyl-tRNA(Ala) + 19 L-Arginyl-tRNA(Arg) + 16 L-Asparaginyl-tRNA(Asn) + L-Cysteinyl-tRNA(Cys) + 17 L-Glutaminyl-tRNA(Gln) + 35 Glycyl-tRNA(Gly) + 8 L-Histidyl-tRNA(His) + 34 L-Isoleucyl-tRNA(Ile) + 38 L-Leucyl-tRNA(Leu) + 35 L-Lysine-tRNA (Lys) + 12 L-Methionyl-tRNA (Met) + 17 L-Phenylalanyl-tRNA(Phe) + 15 L-Prolyl-tRNA(Pro) + 28 L-Seryl-tRNA(Ser) + 30 L-Threonyl-tRNA(Thr) + 5 L-Tryptophanyl-tRNA(Trp) + 30 L-Valyl-tRNA(Val) + 30 L-Aspartyl-tRNA(Asp) + 23 L-Glutamyl-tRNA(Glu) => 1754 H+ + 1754 Phosphate + 877 ADP + 877 GDP + 14 tRNA(Tyr) + 31 tRNA(Ala) + 19 tRNA(Arg) + 16 tRNA(Asn) + tRNA(Cys) + 17 tRNA(Gln) + 35 tRNA(Gly) + 8 tRNA(His) + 34 tRNA(Ile) + 38 tRNA(Leu) + 35 tRNA(Lys) + 12 tRNA(Met) + 17 tRNA(Phe) + 15 tRNA(Pro) + 28 tRNA(Ser) + 30 tRNA(Thr) + 5 tRNA(Trp) + 30 tRNA(Val) + 30 tRNA(Asp) + 23 tRNA (Glu) + PAS_chr1-1_0233_peptide  (cytoplasm)

1478. r_PAS_chr1-1_0241_peptide_translation
   2030 H2O + 1015 ATP + 1015 GTP + 18 L-Tyrosyl-tRNA(Tyr) + 26 L-Alanyl-tRNA(Ala) + 26 L-Arginyl-tRNA(Arg) + 26 L-Asparaginyl-tRNA(Asn) + 4 L-Cysteinyl-tRNA(Cys) + 12 L-Glutaminyl-tRNA(Gln) + 24 Glycyl-tRNA(Gly) + 15 L-Histidyl-tRNA(His) + 28 L-Isoleucyl-tRNA(Ile) + 59 L-Leucyl-tRNA(Leu) + 44 L-Lysine-tRNA (Lys) + 7 L-Methionyl-tRNA (Met) + 25 L-Phenylalanyl-tRNA(Phe) + 28 L-Prolyl-tRNA(Pro) + 39 L-Seryl-tRNA(Ser) + 27 L-Threonyl-tRNA(Thr) + 5 L-Tryptophanyl-tRNA(Trp) + 31 L-Valyl-tRNA(Val) + 27 L-Aspartyl-tRNA(Asp) + 36 L-Glutamyl-tRNA(Glu) => 2030 H+ + 2030 Phosphate + 1015 ADP + 1015 GDP + 18 tRNA(Tyr) + 26 tRNA(Ala) + 26 tRNA(Arg) + 26 tRNA(Asn) + 4 tRNA(Cys) + 12 tRNA(Gln) + 24 tRNA(Gly) + 15 tRNA(His) + 28 tRNA(Ile) + 59 tRNA(Leu) + 44 tRNA(Lys) + 7 tRNA(Met) + 25 tRNA(Phe) + 28 tRNA(Pro) + 39 tRNA(Ser) + 27 tRNA(Thr) + 5 tRNA(Trp) + 31 tRNA(Val) + 27 tRNA(Asp) + 36 tRNA (Glu) + PAS_chr1-1_0241_peptide  (cytoplasm)

1479. r_PAS_chr1-1_0243_peptide_translation
   1102 H2O + 551 ATP + 551 GTP + 9 L-Tyrosyl-tRNA(Tyr) + 5 L-Alanyl-tRNA(Ala) + 10 L-Arginyl-tRNA(Arg) + 15 L-Asparaginyl-tRNA(Asn) + 6 L-Cysteinyl-tRNA(Cys) + 17 L-Glutaminyl-tRNA(Gln) + 20 Glycyl-tRNA(Gly) + 8 L-Histidyl-tRNA(His) + 21 L-Isoleucyl-tRNA(Ile) + 29 L-Leucyl-tRNA(Leu) + 18 L-Lysine-tRNA (Lys) + 5 L-Methionyl-tRNA (Met) + 9 L-Phenylalanyl-tRNA(Phe) + 12 L-Prolyl-tRNA(Pro) + 28 L-Seryl-tRNA(Ser) + 21 L-Threonyl-tRNA(Thr) + L-Tryptophanyl-tRNA(Trp) + 15 L-Valyl-tRNA(Val) + 9 L-Aspartyl-tRNA(Asp) + 17 L-Glutamyl-tRNA(Glu) => 1102 H+ + 1102 Phosphate + 551 ADP + 551 GDP + 9 tRNA(Tyr) + 5 tRNA(Ala) + 10 tRNA(Arg) + 15 tRNA(Asn) + 6 tRNA(Cys) + 17 tRNA(Gln) + 20 tRNA(Gly) + 8 tRNA(His) + 21 tRNA(Ile) + 29 tRNA(Leu) + 18 tRNA(Lys) + 5 tRNA(Met) + 9 tRNA(Phe) + 12 tRNA(Pro) + 28 tRNA(Ser) + 21 tRNA(Thr) + tRNA(Trp) + 15 tRNA(Val) + 9 tRNA(Asp) + 17 tRNA (Glu) + PAS_chr1-1_0243_peptide  (cytoplasm)

1480. r_PAS_chr1-1_0259_peptide_translation
   814 H2O + 407 ATP + 407 GTP + 10 L-Tyrosyl-tRNA(Tyr) + 8 L-Alanyl-tRNA(Ala) + 6 L-Arginyl-tRNA(Arg) + 21 L-Asparaginyl-tRNA(Asn) + 5 L-Glutaminyl-tRNA(Gln) + 7 Glycyl-tRNA(Gly) + L-Histidyl-tRNA(His) + 7 L-Isoleucyl-tRNA(Ile) + 18 L-Leucyl-tRNA(Leu) + 25 L-Lysine-tRNA (Lys) + 5 L-Methionyl-tRNA (Met) + 11 L-Phenylalanyl-tRNA(Phe) + 7 L-Prolyl-tRNA(Pro) + 5 L-Seryl-tRNA(Ser) + L-Threonyl-tRNA(Thr) + 10 L-Valyl-tRNA(Val) + 34 L-Aspartyl-tRNA(Asp) + 22 L-Glutamyl-tRNA(Glu) => 814 H+ + 814 Phosphate + 407 ADP + 407 GDP + 10 tRNA(Tyr) + 8 tRNA(Ala) + 6 tRNA(Arg) + 21 tRNA(Asn) + 5 tRNA(Gln) + 7 tRNA(Gly) + tRNA(His) + 7 tRNA(Ile) + 18 tRNA(Leu) + 25 tRNA(Lys) + 5 tRNA(Met) + 11 tRNA(Phe) + 7 tRNA(Pro) + 5 tRNA(Ser) + tRNA(Thr) + 10 tRNA(Val) + 34 tRNA(Asp) + 22 tRNA (Glu) + PAS_chr1-1_0259_peptide  (cytoplasm)

1481. r_PAS_chr1-1_0262_peptide_translation
   870 H2O + 435 ATP + 435 GTP + 9 L-Tyrosyl-tRNA(Tyr) + 9 L-Alanyl-tRNA(Ala) + 14 L-Arginyl-tRNA(Arg) + 8 L-Asparaginyl-tRNA(Asn) + 4 L-Cysteinyl-tRNA(Cys) + 9 L-Glutaminyl-tRNA(Gln) + 19 Glycyl-tRNA(Gly) + L-Histidyl-tRNA(His) + 16 L-Isoleucyl-tRNA(Ile) + 22 L-Leucyl-tRNA(Leu) + 15 L-Lysine-tRNA (Lys) + 8 L-Methionyl-tRNA (Met) + 11 L-Phenylalanyl-tRNA(Phe) + 9 L-Prolyl-tRNA(Pro) + 10 L-Seryl-tRNA(Ser) + 10 L-Threonyl-tRNA(Thr) + 16 L-Valyl-tRNA(Val) + 13 L-Aspartyl-tRNA(Asp) + 14 L-Glutamyl-tRNA(Glu) => 870 H+ + 870 Phosphate + 435 ADP + 435 GDP + 9 tRNA(Tyr) + 9 tRNA(Ala) + 14 tRNA(Arg) + 8 tRNA(Asn) + 4 tRNA(Cys) + 9 tRNA(Gln) + 19 tRNA(Gly) + tRNA(His) + 16 tRNA(Ile) + 22 tRNA(Leu) + 15 tRNA(Lys) + 8 tRNA(Met) + 11 tRNA(Phe) + 9 tRNA(Pro) + 10 tRNA(Ser) + 10 tRNA(Thr) + 16 tRNA(Val) + 13 tRNA(Asp) + 14 tRNA (Glu) + PAS_chr1-1_0262_peptide  (cytoplasm)

1482. PAS_chr1-1_0262 folding into c
   PAS_chr1-1_0262_peptide => PAS_chr1-1_0262_folding  (cytoplasm)

1483. UPPRT_no_1_fwd_complex_formation
   PAS_chr1-1_0262_folding => UPPRT_no_1_fwd_complex  (cytoplasm)

1484. PAS_chr1-1_0262 Misfolding
   PAS_chr1-1_0262_folding => PAS_chr1-1_0262_misfolding  (cytoplasm)

1485. PAS_chr1-1_0262 Misfolding
   PAS_chr1-1_0262_misfolding => PAS_chr1-1_0262_subunit  (cytoplasm)

1486. r_PAS_chr1-1_0262_subunit_degradation
   280 H2O + 280 ATP + PAS_chr1-1_0262_subunit => 280 H+ + 280 Phosphate + 9 L-Glutamine + 14 L-Glutamate + 280 ADP + 8 L-Methionine + 10 L-Serine + 9 L-Alanine + 13 L-Aspartate + 19 Glycine + 8 L-Asparagine + 14 L-Arginine + 11 L-Phenylalanine + 15 L-Lysine + 9 L-Tyrosine + 10 L-Threonine + 4 L-Cysteine + 22 L-Leucine + L-Histidine + 16 L-Valine + 9 L-Proline + 16 L-Isoleucine  (cytoplasm)

1487. r_PAS_chr1-1_0266_peptide_translation
   3954 H2O + 1977 ATP + 1977 GTP + 36 L-Tyrosyl-tRNA(Tyr) + 59 L-Alanyl-tRNA(Ala) + 39 L-Arginyl-tRNA(Arg) + 43 L-Asparaginyl-tRNA(Asn) + 9 L-Cysteinyl-tRNA(Cys) + 31 L-Glutaminyl-tRNA(Gln) + 72 Glycyl-tRNA(Gly) + 30 L-Histidyl-tRNA(His) + 70 L-Isoleucyl-tRNA(Ile) + 106 L-Leucyl-tRNA(Leu) + 33 L-Lysine-tRNA (Lys) + 27 L-Methionyl-tRNA (Met) + 61 L-Phenylalanyl-tRNA(Phe) + 42 L-Prolyl-tRNA(Pro) + 100 L-Seryl-tRNA(Ser) + 45 L-Threonyl-tRNA(Thr) + 11 L-Tryptophanyl-tRNA(Trp) + 86 L-Valyl-tRNA(Val) + 33 L-Aspartyl-tRNA(Asp) + 55 L-Glutamyl-tRNA(Glu) => 3954 H+ + 3954 Phosphate + 1977 ADP + 1977 GDP + 36 tRNA(Tyr) + 59 tRNA(Ala) + 39 tRNA(Arg) + 43 tRNA(Asn) + 9 tRNA(Cys) + 31 tRNA(Gln) + 72 tRNA(Gly) + 30 tRNA(His) + 70 tRNA(Ile) + 106 tRNA(Leu) + 33 tRNA(Lys) + 27 tRNA(Met) + 61 tRNA(Phe) + 42 tRNA(Pro) + 100 tRNA(Ser) + 45 tRNA(Thr) + 11 tRNA(Trp) + 86 tRNA(Val) + 33 tRNA(Asp) + 55 tRNA (Glu) + PAS_chr1-1_0266_peptide  (cytoplasm)

1488. r_PAS_chr1-1_0275_peptide_translation
   934 H2O + 467 ATP + 467 GTP + 4 L-Tyrosyl-tRNA(Tyr) + 12 L-Alanyl-tRNA(Ala) + 10 L-Arginyl-tRNA(Arg) + 8 L-Asparaginyl-tRNA(Asn) + 5 L-Cysteinyl-tRNA(Cys) + 10 L-Glutaminyl-tRNA(Gln) + 21 Glycyl-tRNA(Gly) + 2 L-Histidyl-tRNA(His) + 14 L-Isoleucyl-tRNA(Ile) + 16 L-Leucyl-tRNA(Leu) + 17 L-Lysine-tRNA (Lys) + 6 L-Methionyl-tRNA (Met) + 6 L-Phenylalanyl-tRNA(Phe) + 9 L-Prolyl-tRNA(Pro) + 23 L-Seryl-tRNA(Ser) + 12 L-Threonyl-tRNA(Thr) + 3 L-Tryptophanyl-tRNA(Trp) + 29 L-Valyl-tRNA(Val) + 13 L-Aspartyl-tRNA(Asp) + 13 L-Glutamyl-tRNA(Glu) => 934 H+ + 934 Phosphate + 467 ADP + 467 GDP + 4 tRNA(Tyr) + 12 tRNA(Ala) + 10 tRNA(Arg) + 8 tRNA(Asn) + 5 tRNA(Cys) + 10 tRNA(Gln) + 21 tRNA(Gly) + 2 tRNA(His) + 14 tRNA(Ile) + 16 tRNA(Leu) + 17 tRNA(Lys) + 6 tRNA(Met) + 6 tRNA(Phe) + 9 tRNA(Pro) + 23 tRNA(Ser) + 12 tRNA(Thr) + 3 tRNA(Trp) + 29 tRNA(Val) + 13 tRNA(Asp) + 13 tRNA (Glu) + PAS_chr1-1_0275_peptide  (cytoplasm)

1489. PAS_chr1-1_0275 folding into c
   PAS_chr1-1_0275_peptide => PAS_chr1-1_0275_folding  (cytoplasm)

1490. SPODM_no_2_fwd_complex_formation
   PAS_chr1-1_0275_folding => SPODM_no_2_fwd_complex  (cytoplasm)

1491. SPODMm_no_4_fwd_complex_formation
   PAS_chr1-1_0275_folding => SPODMm_no_4_fwd_complex  (cytoplasm)

1492. PAS_chr1-1_0275 Misfolding
   PAS_chr1-1_0275_folding => PAS_chr1-1_0275_misfolding  (cytoplasm)

1493. PAS_chr1-1_0275 Misfolding
   PAS_chr1-1_0275_misfolding => PAS_chr1-1_0275_subunit  (cytoplasm)

1494. r_PAS_chr1-1_0275_subunit_degradation
   301 H2O + 301 ATP + PAS_chr1-1_0275_subunit => 301 H+ + 301 Phosphate + 10 L-Glutamine + 13 L-Glutamate + 301 ADP + 6 L-Methionine + 23 L-Serine + 12 L-Alanine + 13 L-Aspartate + 21 Glycine + 8 L-Asparagine + 10 L-Arginine + 3 L-Tryptophan + 6 L-Phenylalanine + 17 L-Lysine + 4 L-Tyrosine + 12 L-Threonine + 5 L-Cysteine + 16 L-Leucine + 2 L-Histidine + 29 L-Valine + 9 L-Proline + 14 L-Isoleucine  (cytoplasm)